One subsystem of Lactobacillus plantarum strain P86 (Tjmoutinho/Lactobacillus), a genome-scale metabolic model of Lactiplantibacillus plantarum: 3 reactions and 6 genes.
The model file names no subsystems; reactions are grouped by the subsystem or pathway that their identifiers have in BiGG, VMH, KEGG or MetaCyc, so a group may be only a fragment of its pathway.

1. ATP:acetate phosphotransferase, EC 2.7.2.1, 2.7.2.15
   ATP + Acetate ⇌ ADP + Acetylphosphate  (cytosol)
   Genes: 1590_._333_._peg_._1655 or 1590_._333_._peg_._2162 or 1590_._333_._peg_._422

2. acetyl-CoA:phosphate acetyltransferase, EC 2.3.1.8
   Phosphate + Acetyl-CoA ⇌ CoA + Acetylphosphate  (cytosol)
   Genes: 1590_._333_._peg_._1115

3. L-arginine:taurine amidinotransferase, EC 2.1.4.1
   L-Arginine + Taurine ⇌ Ornithine + Taurocyamine  (cytosol)
   Genes: 1590_._333_._peg_._2903 or 1590_._333_._peg_._45

Subsystem: Taurine and hypotaurine metabolism